Naphthalene degradation in Burkholderia cenocepacia (strain MC0-3)
Subsystem of Path2Models BMID000000141051, a genome-scale metabolic model of Burkholderia cenocepacia (strain MC0-3). It holds 6 reactions and 6 genes.
The model assigns no subsystems; reactions are grouped by the KEGG pathway of their KEGG reaction, so a group may be only a fragment of its pathway. Arrows are two-way because the pipeline did not curate directions.

1. salicylate,NADH:oxygen oxidoreductase (1-hydroxylating, decarboxylating) (MNXR7212_i), EC 1.14.13.1
   2 H(+) + NADH(2-) + salicylate + dioxygen <-> CO(2) + catechol + H2O + NAD(+)  (intracellular)
   Genes: Bcenmc03_3371 or MetaCyc_GHD9_3447_MONOMER

2. salicylate,NADH:oxygen oxidoreductase (1-hydroxylating,decarboxylating) (MNXR60320_i), EC 1.14.13.1
   H(+) + H(+) + NADH(2-) + dioxygen + 3-methylsalicylate <-> 3-methylcatechol + CO(2) + H2O + NAD(+)  (intracellular)
   Genes: Bcenmc03_3371

3. salicylate,NADH:oxygen oxidoreductase (1-hydroxylating,decarboxylating) (MNXR60325_i), EC 1.14.13.1
   H(+) + H(+) + NADH(2-) + dioxygen + 4-Hydroxymethylsalicylate <-> 4-Hydroxymethylcatechol + CO(2) + H2O + NAD(+)  (intracellular)
   Genes: Bcenmc03_3371

4. salicylate,NADH:oxygen oxidoreductase (1-hydroxylating,decarboxylating) (MNXR60327_i), EC 1.14.13.1
   2 H(+) + NADH(2-) + dioxygen + 4-methylsalicylate <-> CO(2) + H2O + NAD(+) + 4-methylcatechol  (intracellular)
   Genes: Bcenmc03_3371 or MetaCyc_GHD9_3447_MONOMER

5. 1-hydroxymethylnaphthalene:NAD+ oxidoreductase (MNXR16994_i), EC 1.1.1.1
   H(+) + NADH(2-) + 1-naphthaldehyde <-> (1-naphthyl)methanol + NAD(+)  (intracellular)
   Genes: Bcenmc03_2628 or Bcenmc03_3517 or Bcenmc03_4093 or Bcenmc03_5867

6. (2-naphthyl)methanol:NAD+ oxidoreductase (MNXR12173_i), EC 1.1.1.1, 1.1.1.90
   H(+) + NADH(2-) + 2-naphthaldehyde <-> (2-naphthyl)methanol + NAD(+)  (intracellular)
   Genes: Bcenmc03_2628 or Bcenmc03_3517 or Bcenmc03_4093 or Bcenmc03_5867